2-hydroxypenta-2,4-dienoate degradation in an organism or community that the file does not name
Subsystem of ecoli_k12_genome (kshitijtandon/fisabio-gapseq-workshop), a genome-scale metabolic model of an organism or community that the file does not name. It holds 10 reactions and 6 genes.

- NAD + CoA + Acetaldehyde <-> H+ + NADH + Acetyl-CoA in the cytosol. acetaldehyde:NAD+ oxidoreductase (CoA-acetylating) (EC 1.2.1.10), encoded by NP_414885.1 or NP_416950.1.
- Pyruvate + Acetaldehyde <-> 4-Hydroxy-2-oxovalerate in the cytosol. 4-hydroxy-2-oxopentanoate pyruvate-lyase (acetaldehyde-forming) (EC 4.1.3.39), encoded by NP_414886.1 or NP_416748.1.
- NAD + CoA + Butanal <-> H+ + NADH + Butyryl-CoA in the cytosol. butanal:NAD+ oxidoreductase (CoA-acylating) (EC 1.2.1.57), encoded by NP_414885.1 or NP_415757.1 or NP_416950.1.
- H2O + Oxopent-4-enoate -> 4-Hydroxy-2-oxovalerate in the cytosol. 2-oxopent-4-enoate hydratase (EC 4.2.1.80), encoded by NP_414884.2.
- 4-Carboxy-4-hydroxy-2-oxoadipate <-> H2O + 4-Carboxy-2-oxo-3-hexenedioate in the cytosol. 4-Carboxy-4-hydroxy-2-oxoadipate hydro-lyase (EC 4.2.1.80), encoded by NP_414884.2.
- H2O + 2-Oxohex-trans-4-enoate <-> 4-Hydroxy-2-oxohexanoate in the cytosol. rxn03609 (EC 4.2.1.80), encoded by NP_414884.2.
- Pyruvate + Propanal <-> 4-Hydroxy-2-oxohexanoate in the cytosol. 4-hydroxy-2-oxopentanoate aldolase(p-xylene) (EC 4.1.3.39), encoded by NP_414886.1 or NP_416748.1.
- H2O + 2-Hydroxy-cis-hex-2,4-dienoate -> 4-Hydroxy-2-oxohexanoate in the cytosol. 4-Hydroxy-2-oxohexanoate hydro-lyase (EC 4.2.1.80), encoded by NP_414884.2.
- H2O + 4-Carboxy-2-hydroxyhexa-2,4-dienedioate <-> 4-oxalcitromalate in the cytosol. 4-oxalmesaconate hydratase (EC 4.2.1.80), encoded by NP_414884.2.
- H2O + 2-keto-4-pentenoate -> 4-Hydroxy-2-oxovalerate in the cytosol. 2-keto-4-pentenoate (vinylpyruvate)hydratase (EC 4.2.1.80), encoded by NP_414884.2.

Genes: NP_414885.1, NP_416950.1, NP_414886.1, NP_416748.1, NP_415757.1, NP_414884.2